1262825.0 (lanl/friendlyNets): Riboflavin metabolism
Organism: Clostridium sp. CAG:590
9 reactions and 6 genes.
The model file names no subsystems; reactions are grouped by the subsystem or pathway that their identifiers have in BiGG, VMH, KEGG or MetaCyc, so a group may be only a fragment of its pathway.

- D-Ribulose5-phosphate → Formate + 3-4-dihydroxy-2-butanone4-phosphate + H+ in the cytosol. D-ribulose 5-phosphate formate-lyase (L-3,4-dihydroxybutan-2-one 4-phosphate-forming) (EC 4.1.99.12), encoded by CCX86894.1.
- 4--1-D-Ribitylamino-5-aminouracil + 3-4-dihydroxy-2-butanone4-phosphate → 6-7-Dimethyl-8--1-D-ribityllumazine + 2 H2O + Phosphate + H+ in the cytosol. 5-amino-6-(D-ribitylamino)uracil butanedionetransferase (EC 2.5.1.78), encoded by CCX86893.1.
- H+ + 2 6-7-Dimethyl-8--1-D-ribityllumazine → Riboflavin + 4--1-D-Ribitylamino-5-aminouracil in the cytosol. 6,7-Dimethyl-8-(1-D-ribityl)lumazine:6,7-dimethyl-8-(1-D-ribityl)lumazine 2,3-butanediyltransferase (EC 2.5.1.9), encoded by CCX86895.1.
- Riboflavin + ATP → FMN + ADP + H+ in the cytosol. ATP:riboflavin 5'-phosphotransferase (EC 2.7.1.26), encoded by CCX88749.1 or CCX88750.1.
- ATP + FMN → PPi + FAD in the cytosol. ATP:FMN adenylyltransferase (EC 2.7.7.2), encoded by CCX88749.1 or CCX88750.1.
- 3 H2O + GTP → 2,5-Diamino-6-(5'-phosphoribosylamino)-4-pyrimidineone + PPi + Formate + 3 H+ in the cytosol. GTP 7,8-8,9-dihydrolase (diphosphate-forming) (EC 3.5.4.25), encoded by CCX86894.1.
- H2O + H+ + 2,5-Diamino-6-(5'-phosphoribosylamino)-4-pyrimidineone → 5-Amino-6--5-phosphoribosylaminouracil + NH3 in the cytosol. 2,5-Diamino-6-hydroxy-4-(5-phosphoribosylamino)-pyrimidine 2-aminohydrolase (EC 3.5.4.26), encoded by CCX86900.1.
- 5-Amino-6--5-phosphoribitylaminouracil + NADP ⇌ NADPH + H+ + 5-Amino-6--5-phosphoribosylaminouracil in the cytosol. 5-amino-6-(5-phosphoribitylamino)uracil:NADP+ 1'-oxidoreductase (EC 1.1.1.193), encoded by CCX86900.1.
- 2,5-diamino-6-ribitylamino-4(3H)-pyrimidinone 5'-phosphate + H2O + H+ → NH3 + 5-Amino-6--5-phosphoribitylaminouracil in the cytosol. 2,5-diamino-6-ribitylamino-4(3H)-pyrimidinone 5'-phosphate deaminase (EC 3.5.4.-), encoded by CCX86900.1.

Genes: CCX86894.1, CCX88749.1, CCX88750.1, CCX86893.1, CCX86895.1, CCX86900.1